Metabolic pathways - Neobacillus mesonae (part 9 of 9)
KEGG pathway nmk01100
Organism: Neobacillus mesonae (Prokaryotes > Bacteria > Bacilli > Neobacillus)
Genes are placed on KEGG's reference pathway by orthology. The organism may not use every step.

## Further reactions
Butanoylphosphate <=> Butanoic acid. ATP + Butanoic acid <=> ADP + Butanoylphosphate (R01688, EC 2.7.2.7). Catalysed by butyrate kinase: CHR53_19425.
Butanoic acid <=> Butanoyl-CoA. Butanoyl-CoA + Acetate <=> Butanoic acid + Acetyl-CoA (R01179, EC 2.8.3.8). Catalysed by acetate CoA/acetoacetate CoA-transferase alpha subunit: CHR53_18225; acetate CoA/acetoacetate CoA-transferase beta subunit: CHR53_18220.
(R)-S-Lactoylglutathione <=> (R)-Lactate. (R)-S-Lactoylglutathione + H2O <=> Glutathione + (R)-Lactate (R01736, EC 3.1.2.6). Catalysed by hydroxyacylglutathione hydrolase: CHR53_02820, CHR53_16205, CHR53_19745.
2-Keto-D-gluconic acid <=> D-Gluconic acid. D-Gluconic acid + NADP+ <=> 2-Keto-D-gluconic acid + NADPH + H+ (R01739, EC 1.1.1.215). Catalysed by glyoxylate/hydroxypyruvate/2-ketogluconate reductase: CHR53_13535.
2-Keto-D-gluconic acid <=> D-Gluconic acid. D-Gluconic acid + FAD <=> 2-Keto-D-gluconic acid + FADH2 (R01741, EC 1.1.99.3). Catalysed by gluconate 2-dehydrogenase alpha chain: CHR53_27560; gluconate 2-dehydrogenase gamma chain: CHR53_27565.
O-Acetyl-L-homoserine <=> L-Homoserine. Acetyl-CoA + L-Homoserine <=> CoA + O-Acetyl-L-homoserine (R01776, EC 2.3.1.31). Catalysed by homoserine O-succinyltransferase/O-acetyltransferase: CHR53_18445.
O-Acetyl-L-homoserine <=> L-Homocysteine. O-Acetyl-L-homoserine + Thiosulfate + Thioredoxin + H+ <=> L-Homocysteine + Sulfite + Thioredoxin disulfide + Acetate (R02026). Catalysed by cystathionine gamma-synthase: CHR53_22360; O-acetylhomoserine (thiol)-lyase: CHR53_22765.
Imidazole-4-acetaldehyde <=> Imidazole-4-acetate. Imidazole-4-acetaldehyde + NAD+ + H2O <=> Imidazole-4-acetate + NADH + H+ (R04065, EC 1.2.1.3). Catalysed by aldehyde dehydrogenase (NAD+): CHR53_13120, CHR53_13760, CHR53_16380, CHR53_20300.
D-Mannitol 1-phosphate <=> D-Fructose 6-phosphate. D-Mannitol 1-phosphate + NAD+ <=> D-Fructose 6-phosphate + NADH + H+ (R00758, EC 1.1.1.17). Catalysed by mannitol-1-phosphate 5-dehydrogenase: CHR53_01235.
(S)-Lactaldehyde <=> (S)-Lactate. (S)-Lactaldehyde + NAD+ + H2O <=> (S)-Lactate + NADH + H+ (R01446, EC 1.2.1.22). Catalysed by lactaldehyde dehydrogenase / glycolaldehyde dehydrogenase: CHR53_13070.
(S)-Lactaldehyde <=> Methylglyoxal. (S)-Lactaldehyde + NADP+ <=> Methylglyoxal + NADPH + H+ (R02260, EC 1.1.1.283). Catalysed by methylglyoxal/glyoxal reductase: CHR53_10680, CHR53_16300.
(S)-Lactaldehyde <=> Methylglyoxal. (S)-Lactaldehyde + NAD+ <=> Methylglyoxal + NADH + H+ (R10715, EC 1.1.1.6). Catalysed by glycerol dehydrogenase: CHR53_16625.
Nicotinamide-beta-riboside <=> Nicotinamide. Nicotinamide-beta-riboside + Orthophosphate <=> Nicotinamide + alpha-D-Ribose 1-phosphate (R02294, EC 2.4.2.1). Catalysed by purine-nucleoside phosphorylase: CHR53_13090; purine-nucleoside phosphorylase: deoD.
Nicotinamide-beta-riboside <=> Nicotinamide D-ribonucleotide. Nicotinamide D-ribonucleotide + H2O <=> Nicotinamide-beta-riboside + Orthophosphate (R02323, EC 3.1.3.5). Catalysed by 5'-nucleotidase: CHR53_13480, CHR53_22710; 2',3'-cyclic-nucleotide 2'-phosphodiesterase / 3'-nucleotidase / 5'-nucleotidase: CHR53_23625, CHR53_24000.
Nicotinamide D-ribonucleotide <=> NAD+. ATP + Nicotinamide D-ribonucleotide <=> Diphosphate + NAD+ (R00137, EC 2.7.7.18). Catalysed by nicotinate-nucleotide adenylyltransferase: CHR53_20215.
L-Rhamnulose <=> L-Rhamnulose 1-phosphate. ATP + L-Rhamnulose <=> ADP + L-Rhamnulose 1-phosphate (R03014, EC 2.7.1.5). Catalysed by rhamnulokinase: CHR53_22230.
Deoxycytidine <=> Deoxyuridine. Deoxycytidine + H2O <=> Deoxyuridine + Ammonia (R02485, EC 3.5.4.5). Catalysed by cytidine deaminase: CHR53_20040, CHR53_25105.
Deoxyuridine <=> dUMP. ATP + Deoxyuridine <=> ADP + dUMP (R02099, EC 2.7.1.21). Catalysed by thymidine kinase: CHR53_27145.
Deoxyuridine <=> dUMP. dUMP + H2O <=> Deoxyuridine + Orthophosphate (R02102, EC 3.1.3.5). Catalysed by 5'-nucleotidase: CHR53_13480, CHR53_22710; 2',3'-cyclic-nucleotide 2'-phosphodiesterase / 3'-nucleotidase / 5'-nucleotidase: CHR53_23625, CHR53_24000.
Deoxyuridine <=> Uracil. Deoxyuridine + Orthophosphate <=> Uracil + 2-Deoxy-D-ribose 1-phosphate (R02484, EC 2.4.2.2, 2.4.2.1). Catalysed by pyrimidine-nucleoside phosphorylase: deoA; purine-nucleoside phosphorylase: CHR53_13090; purine-nucleoside phosphorylase: deoD.
(R)-S-Lactoylglutathione <=> Methylglyoxal. (R)-S-Lactoylglutathione <=> Glutathione + Methylglyoxal (R02530, EC 4.4.1.5). Catalysed by lactoylglutathione lyase: CHR53_00905, CHR53_03030, CHR53_05390, CHR53_12360, CHR53_13970, CHR53_14420, CHR53_14635, CHR53_14645, CHR53_14815, CHR53_15645.
Mannitol <=> D-Mannitol 1-phosphate. Protein N(pi)-phospho-L-histidine + Mannitol <=> Protein histidine + D-Mannitol 1-phosphate (R02704, EC 2.7.1.197). Catalysed by mannitol PTS system EIICBA or EIICB component: CHR53_01225.
beta-D-Fructose 6-phosphate <=> alpha-D-Glucose 6-phosphate. alpha-D-Glucose 6-phosphate <=> beta-D-Fructose 6-phosphate (R02740, EC 5.3.1.9). Catalysed by glucose-6-phosphate isomerase: CHR53_10830, CHR53_22490.
2-Deoxy-D-ribose 1-phosphate <=> 2-Deoxy-D-ribose 5-phosphate (R02749, EC 5.4.2.7). Catalysed by phosphopentomutase: deoB.
2-Deoxy-D-ribose 5-phosphate <=> D-Glyceraldehyde 3-phosphate. 2-Deoxy-D-ribose 5-phosphate <=> D-Glyceraldehyde 3-phosphate + Acetaldehyde (R01066, EC 4.1.2.4). Catalysed by deoxyribose-phosphate aldolase: deoC (CHR53_07535), deoC (CHR53_25110).
2-Deoxy-D-ribose 5-phosphate <=> Deoxyribose. 2-Deoxy-D-ribose 5-phosphate + ADP <=> Deoxyribose + ATP (R02750, EC 2.7.1.15). Catalysed by ribokinase: rbsK.
3-Oxoacyl-[acyl-carrier protein] <=> (3R)-3-Hydroxyacyl-[acyl-carrier protein]. (3R)-3-Hydroxyacyl-[acyl-carrier protein] + NADP+ <=> 3-Oxoacyl-[acyl-carrier protein] + NADPH + H+ (R02767, EC 1.1.1.100). Catalysed by 3-oxoacyl-[acyl-carrier protein] reductase: CHR53_02910, CHR53_08760, CHR53_09535, fabG, CHR53_15320, CHR53_22240, CHR53_24540, CHR53_26325.
(3R)-3-Hydroxyacyl-[acyl-carrier protein] <=> trans-2,3-Dehydroacyl-[acyl-carrier protein]. (3R)-3-Hydroxyacyl-[acyl-carrier protein] <=> trans-2,3-Dehydroacyl-[acyl-carrier protein] + H2O (R10208, EC 4.2.1.59). Catalysed by 3-hydroxyacyl-[acyl-carrier-protein] dehydratase: fabZ.
UDP-N-acetylmuramoyl-L-alanine <=> UDP-N-acetylmuramoyl-L-alanyl-D-glutamate. ATP + UDP-N-acetylmuramoyl-L-alanine + D-Glutamate <=> ADP + Orthophosphate + UDP-N-acetylmuramoyl-L-alanyl-D-glutamate (R02783, EC 6.3.2.9). Catalysed by UDP-N-acetylmuramoylalanine--D-glutamate ligase: CHR53_09230.
UDP-N-acetylmuramoyl-L-alanyl-gamma-D-glutamyl-L-lysine <=> UDPMurNAc(oyl-L-Ala-D-gamma-Glu-L-Lys-D-Ala-D-Ala). ATP + UDP-N-acetylmuramoyl-L-alanyl-gamma-D-glutamyl-L-lysine + D-Alanyl-D-alanine <=> ADP + Orthophosphate + UDPMurNAc(oyl-L-Ala-D-gamma-Glu-L-Lys-D-Ala-D-Ala) (R04573, EC 6.3.2.10). Catalysed by UDP-N-acetylmuramoyl-tripeptide--D-alanyl-D-alanine ligase: CHR53_01560, CHR53_03590.
UDPMurNAc(oyl-L-Ala-D-gamma-Glu-L-Lys-D-Ala-D-Ala) <=> MurAc(oyl-L-Ala-D-gamma-Glu-L-Lys-D-Ala-D-Ala)-diphospho-undecaprenol. UDPMurNAc(oyl-L-Ala-D-gamma-Glu-L-Lys-D-Ala-D-Ala) + di-trans,poly-cis-Undecaprenyl phosphate <=> UMP + MurAc(oyl-L-Ala-D-gamma-Glu-L-Lys-D-Ala-D-Ala)-diphospho-undecaprenol (R05629, EC 2.7.8.13). Catalysed by phospho-N-acetylmuramoyl-pentapeptide-transferase: CHR53_09225.
MurAc(oyl-L-Ala-D-gamma-Glu-L-Lys-D-Ala-D-Ala)-diphospho-undecaprenol <=> Undecaprenyl-diphospho-N-acetylmuramoyl-(N-acetylglucosamine)-L-alanyl-gamma-D-glutamyl-L-lysyl-D-alanyl-D-alanine. MurAc(oyl-L-Ala-D-gamma-Glu-L-Lys-D-Ala-D-Ala)-diphospho-undecaprenol + UDP-N-acetyl-alpha-D-glucosamine <=> Undecaprenyl-diphospho-N-acetylmuramoyl-(N-acetylglucosamine)-L-alanyl-gamma-D-glutamyl-L-lysyl-D-alanyl-D-alanine + UDP (R05662, EC 2.4.1.227). Catalysed by UDP-N-acetylglucosamine--N-acetylmuramyl-(pentapeptide) pyrophosphoryl-undecaprenol N-acetylglucosamine transferase: murG.
XTP <=> Xanthosine 5'-phosphate. XTP + H2O <=> Xanthosine 5'-phosphate + Diphosphate (R02720, EC 3.6.1.66). Catalysed by XTP/dITP diphosphohydrolase: CHR53_20940.
Pantetheine <=> Pantetheine 4'-phosphate. ATP + Pantetheine <=> ADP + Pantetheine 4'-phosphate (R02971, EC 2.7.1.33). Catalysed by type III pantothenate kinase: CHR53_00400.
3-Mercaptolactate <=> Mercaptopyruvate. 3-Mercaptolactate + NAD+ <=> Mercaptopyruvate + NADH + H+ (R03104, EC 1.1.1.27). Catalysed by L-lactate dehydrogenase: CHR53_04725, CHR53_19830.
UDP-N-acetylmuramoyl-L-alanine <=> UDP-N-acetylmuramate. ATP + UDP-N-acetylmuramate + L-Alanine <=> ADP + Orthophosphate + UDP-N-acetylmuramoyl-L-alanine (R03193, EC 6.3.2.8). Catalysed by UDP-N-acetylmuramate--alanine ligase: CHR53_21495.
O-Acetyl-L-homoserine <=> L-Cystathionine. O-Acetyl-L-homoserine + L-Cysteine <=> L-Cystathionine + Acetate (R03217, EC 2.5.1.48). Catalysed by cystathionine gamma-synthase: CHR53_22360.
4-Trimethylammoniobutanal <=> 4-Trimethylammoniobutanoate. 4-Trimethylammoniobutanal + NAD+ + H2O <=> 4-Trimethylammoniobutanoate + NADH + H+ (R03283, EC 1.2.1.3). Catalysed by aldehyde dehydrogenase (NAD+): CHR53_13120, CHR53_13760, CHR53_16380, CHR53_20300.
3-Hydroxyphenylacetate <=> 3,4-Dihydroxyphenylacetate. 3-Hydroxyphenylacetate + Oxygen + NADH + H+ <=> 3,4-Dihydroxyphenylacetate + NAD+ + H2O (R03299, EC 1.14.14.9). Catalysed by 4-hydroxyphenylacetate 3-monooxygenase: CHR53_04775, hpaB, CHR53_16415.
2',3'-Cyclic AMP <=> 3'-AMP. 2',3'-Cyclic AMP + H2O <=> 3'-AMP (R03537, EC 3.1.4.16). Catalysed by 2',3'-cyclic-nucleotide 2'-phosphodiesterase / 3'-nucleotidase: CHR53_23770; 2',3'-cyclic-nucleotide 2'-phosphodiesterase / 3'-nucleotidase / 5'-nucleotidase: CHR53_23625, CHR53_24000; 2',3'-cyclic-nucleotide 2'-phosphodiesterase: CHR53_09910.
3'-AMP <=> Adenosine. 3'-AMP + H2O <=> Adenosine + Orthophosphate (R01562, EC 3.1.3.6). Catalysed by 2',3'-cyclic-nucleotide 2'-phosphodiesterase / 3'-nucleotidase: CHR53_23770; 2',3'-cyclic-nucleotide 2'-phosphodiesterase / 3'-nucleotidase / 5'-nucleotidase: CHR53_23625, CHR53_24000.
2',3'-Cyclic UMP <=> 3'-UMP. 2',3'-Cyclic UMP + H2O <=> 3'-UMP (R03538, EC 3.1.4.16). Catalysed by 2',3'-cyclic-nucleotide 2'-phosphodiesterase / 3'-nucleotidase: CHR53_23770; 2',3'-cyclic-nucleotide 2'-phosphodiesterase / 3'-nucleotidase / 5'-nucleotidase: CHR53_23625, CHR53_24000; 2',3'-cyclic-nucleotide 2'-phosphodiesterase: CHR53_09910.
3'-UMP <=> Uridine. 3'-UMP + H2O <=> Uridine + Orthophosphate (R01877, EC 3.1.3.6). Catalysed by 2',3'-cyclic-nucleotide 2'-phosphodiesterase / 3'-nucleotidase: CHR53_23770; 2',3'-cyclic-nucleotide 2'-phosphodiesterase / 3'-nucleotidase / 5'-nucleotidase: CHR53_23625, CHR53_24000.
Carbamate <=> Carbamoyl phosphate. ATP + Carbamate <=> ADP + Carbamoyl phosphate (R01395, EC 6.3.5.5). Catalysed by carbamoyl-phosphate synthase large subunit: CHR53_06575, CHR53_09375, CHR53_22295; carbamoyl-phosphate synthase small subunit: CHR53_06570, CHR53_09370.
D-Allose 6-phosphate <=> D-Allulose 6-phosphate (R09030, EC 5.3.1.6). Catalysed by ribose 5-phosphate isomerase B: rpiB.
L-Selenocysteine <=> L-Alanine + Hydrogen selenide. L-Selenocysteine + Reduced acceptor <=> Hydrogen selenide + L-Alanine + Acceptor (R03599, EC 4.4.1.16). Catalysed by cysteine desulfurase / selenocysteine lyase: CHR53_16250, CHR53_22735.
Selenophosphoric acid <=> L-Selenocysteinyl-tRNA(Sec). L-Seryl-tRNA(Sec) + Selenophosphoric acid <=> L-Selenocysteinyl-tRNA(Sec) + Orthophosphate (R08219, EC 2.9.1.1). Catalysed by L-seryl-tRNA(Ser) seleniumtransferase: CHR53_12770.
Glutaminyl-tRNA <=> L-Glutamine. ATP + L-Glutamine + tRNA(Gln) <=> AMP + Diphosphate + Glutaminyl-tRNA (R03652, EC 6.1.1.18). Catalysed by glutaminyl-tRNA synthetase: CHR53_05980.
Phylloquinone <=> Phylloquinol. Phylloquinone + NADH + H+ <=> Phylloquinol + NAD+ (R03816, EC 1.6.5.2). Catalysed by NAD(P)H dehydrogenase (quinone): wrbA.
Glutaminyl-tRNA <=> L-Glutamyl-tRNA(Gln). Glutaminyl-tRNA + L-Glutamate + Orthophosphate + ADP <=> L-Glutamyl-tRNA(Gln) + L-Glutamine + ATP + H2O (R03905, EC 6.3.5.7). Catalysed by aspartyl-tRNA(Asn)/glutamyl-tRNA(Gln) amidotransferase subunit A: CHR53_02580, CHR53_14245, CHR53_15310; aspartyl-tRNA(Asn)/glutamyl-tRNA(Gln) amidotransferase subunit B: CHR53_02585; aspartyl-tRNA(Asn)/glutamyl-tRNA(Gln) amidotransferase subunit C: CHR53_02575.
L-Glutamyl-tRNA(Gln) <=> L-Glutamate. ATP + L-Glutamate + tRNA(Gln) <=> AMP + Diphosphate + L-Glutamyl-tRNA(Gln) (R03651, EC 6.1.1.24). Catalysed by nondiscriminating glutamyl-tRNA synthetase: CHR53_00570.
2',3'-Cyclic CMP <=> 3'-CMP. 2',3'-Cyclic CMP + H2O <=> 3'-CMP (R03929, EC 3.1.4.16). Catalysed by 2',3'-cyclic-nucleotide 2'-phosphodiesterase / 3'-nucleotidase: CHR53_23770; 2',3'-cyclic-nucleotide 2'-phosphodiesterase / 3'-nucleotidase / 5'-nucleotidase: CHR53_23625, CHR53_24000; 2',3'-cyclic-nucleotide 2'-phosphodiesterase: CHR53_09910.
3'-CMP <=> Cytidine. 3'-CMP + H2O <=> Cytidine + Orthophosphate (R02370, EC 3.1.3.6). Catalysed by 2',3'-cyclic-nucleotide 2'-phosphodiesterase / 3'-nucleotidase: CHR53_23770; 2',3'-cyclic-nucleotide 2'-phosphodiesterase / 3'-nucleotidase / 5'-nucleotidase: CHR53_23625, CHR53_24000.
3-Hydroxyisovaleryl-CoA <=> 3-Methylcrotonyl-CoA. 3-Hydroxyisovaleryl-CoA <=> 3-Methylcrotonyl-CoA + H2O (R04137, EC 4.2.1.17). Catalysed by enoyl-CoA hydratase: CHR53_20310.
2-Aminoethylphosphonate <=> Phosphonoacetaldehyde. 2-Aminoethylphosphonate + Pyruvate <=> Phosphonoacetaldehyde + L-Alanine (R04152, EC 2.6.1.37). Catalysed by 2-aminoethylphosphonate-pyruvate transaminase: phnW (CHR53_02230), phnW (CHR53_16905).
Globoside <=> alpha-D-Galactosyl-(1->4)-beta-D-galactosyl-(1->4)-beta-D-glucosyl-(1<->1)-ceramide. alpha-D-Galactosyl-(1->4)-beta-D-galactosyl-(1->4)-beta-D-glucosyl-(1<->1)-ceramide + N-Acetyl-D-galactosamine <=> Globoside + H2O (R04184, EC 3.2.1.52). Catalysed by hexosaminidase: CHR53_23370, CHR53_25440.
alpha-D-Galactosyl-(1->4)-beta-D-galactosyl-(1->4)-beta-D-glucosyl-(1<->1)-ceramide <=> Lactosylceramide. alpha-D-Galactosyl-(1->4)-beta-D-galactosyl-(1->4)-beta-D-glucosyl-(1<->1)-ceramide + H2O <=> D-Galactose + Lactosylceramide (R03618, EC 3.2.1.22). Catalysed by alpha-galactosidase: CHR53_04115.
(2S,3S)-3-Hydroxy-2-methylbutanoyl-CoA <=> 2-Methylbut-2-enoyl-CoA. (2S,3S)-3-Hydroxy-2-methylbutanoyl-CoA <=> 2-Methylbut-2-enoyl-CoA + H2O (R04204, EC 4.2.1.17). Catalysed by enoyl-CoA hydratase: CHR53_20310.
2-Methylbut-2-enoyl-CoA <=> (S)-2-Methylbutanoyl-CoA. (S)-2-Methylbutanoyl-CoA + Acceptor <=> 2-Methylbut-2-enoyl-CoA + Reduced acceptor (R03172, EC 1.3.8.1, 1.3.8.7). Catalysed by butyryl-CoA dehydrogenase: CHR53_27210; acyl-CoA dehydrogenase: CHR53_05825.
N-Acetyl-D-galactosaminyl-(N-acetylneuraminyl)-D-galactosyl-D-glucosylceramide <=> GM3. N-Acetyl-D-galactosaminyl-(N-acetylneuraminyl)-D-galactosyl-D-glucosylceramide + H2O <=> GM3 + N-Acetyl-D-galactosamine (R04586, EC 3.2.1.52). Catalysed by hexosaminidase: CHR53_23370, CHR53_25440.
5-Hydroxyindoleacetaldehyde <=> 5-Hydroxyindoleacetate. 5-Hydroxyindoleacetaldehyde + NAD+ + H2O <=> 5-Hydroxyindoleacetate + H+ + NADH (R04903, EC 1.2.1.3). Catalysed by aldehyde dehydrogenase (NAD+): CHR53_13120, CHR53_13760, CHR53_16380, CHR53_20300.
L-Selenocysteine <=> L-Selenocystathionine. O-Phosphorylhomoserine + L-Selenocysteine <=> L-Selenocystathionine + Orthophosphate (R04944, EC 2.5.1.48). Catalysed by cystathionine gamma-synthase: CHR53_22360.
L-Selenocystathionine <=> Selenohomocysteine. L-Selenocystathionine + H2O <=> Selenohomocysteine + Ammonia + Pyruvate (R04941, EC 4.4.1.13). Catalysed by cysteine-S-conjugate beta-lyase: CHR53_22365; cysteine-S-conjugate beta-lyase: CHR53_22525.
Selenohomocysteine <=> L-Selenomethionine. Selenohomocysteine + 5-Methyltetrahydropteroyltri-L-glutamate <=> L-Selenomethionine + Tetrahydropteroyltri-L-glutamate (R09365, EC 2.1.1.13, 2.1.1.14). Catalysed by 5-methyltetrahydrofolate--homocysteine methyltransferase: metH; 5-methyltetrahydropteroyltriglutamate--homocysteine methyltransferase: CHR53_22025, metE; methionine synthase / methylenetetrahydrofolate reductase (NADH): CHR53_22370.
L-Selenomethionine <=> Methaneselenol. L-Selenomethionine + H2O <=> Methaneselenol + Ammonia + 2-Oxobutanoate (R04770, EC 4.4.1.11). Catalysed by methionine-gamma-lyase: CHR53_21430.
L-Selenomethionine <=> Selenomethionyl-tRNA(Met). ATP + L-Selenomethionine + tRNA(Met) <=> AMP + Diphosphate + Selenomethionyl-tRNA(Met) (R04773, EC 6.1.1.10). Catalysed by methionyl-tRNA synthetase: CHR53_00240.
L-Selenocysteine <=> L-Selenocystathionine. O-Succinyl-L-homoserine + L-Selenocysteine <=> L-Selenocystathionine + Succinate (R04946, EC 2.5.1.48). Catalysed by cystathionine gamma-synthase: CHR53_22360.
GA2 <=> Lactosylceramide. GA2 + H2O <=> Lactosylceramide + N-Acetyl-D-galactosamine (R03492, EC 3.2.1.52). Catalysed by hexosaminidase: CHR53_23370, CHR53_25440.
2',3'-Cyclic GMP <=> Guanosine 3'-phosphate. 2',3'-Cyclic GMP + H2O <=> Guanosine 3'-phosphate (R05135, EC 3.1.4.16). Catalysed by 2',3'-cyclic-nucleotide 2'-phosphodiesterase / 3'-nucleotidase: CHR53_23770; 2',3'-cyclic-nucleotide 2'-phosphodiesterase / 3'-nucleotidase / 5'-nucleotidase: CHR53_23625, CHR53_24000; 2',3'-cyclic-nucleotide 2'-phosphodiesterase: CHR53_09910.
Guanosine 3'-phosphate <=> Guanosine. Guanosine 3'-phosphate + H2O <=> Guanosine + Orthophosphate (R02148, EC 3.1.3.6). Catalysed by 2',3'-cyclic-nucleotide 2'-phosphodiesterase / 3'-nucleotidase: CHR53_23770; 2',3'-cyclic-nucleotide 2'-phosphodiesterase / 3'-nucleotidase / 5'-nucleotidase: CHR53_23625, CHR53_24000.
trans-3-Chloroacrylic acid <=> trans-3-Chloroallyl aldehyde. trans-3-Chloroallyl aldehyde + H2O <=> trans-3-Chloroacrylic acid + 2 H+ (R05237, EC 1.2.1.3). Catalysed by aldehyde dehydrogenase (NAD+): CHR53_13120, CHR53_13760, CHR53_16380, CHR53_20300.
trans-3-Chloroallyl aldehyde <=> trans-3-Chloro-2-propene-1-ol. trans-3-Chloro-2-propene-1-ol + NAD+ <=> trans-3-Chloroallyl aldehyde + NADH + H+ (R05233, EC 1.1.1.1). Catalysed by S-(hydroxymethyl)glutathione dehydrogenase / alcohol dehydrogenase: CHR53_14465.
cis-3-Chloroacrylic acid <=> cis-3-Chloroallyl aldehyde. cis-3-Chloroallyl aldehyde + H2O <=> cis-3-Chloroacrylic acid + 2 H+ (R05238, EC 1.2.1.3). Catalysed by aldehyde dehydrogenase (NAD+): CHR53_13120, CHR53_13760, CHR53_16380, CHR53_20300.
cis-3-Chloroallyl aldehyde <=> cis-3-Chloro-2-propene-1-ol. cis-3-Chloro-2-propene-1-ol + NAD+ <=> cis-3-Chloroallyl aldehyde + NADH + H+ (R05234, EC 1.1.1.1). Catalysed by S-(hydroxymethyl)glutathione dehydrogenase / alcohol dehydrogenase: CHR53_14465.
Chloroacetic acid <=> Chloroacetaldehyde. Chloroacetaldehyde + NAD+ + H2O <=> Chloroacetic acid + NADH + H+ (R05286, EC 1.2.1.3). Catalysed by aldehyde dehydrogenase (NAD+): CHR53_13120, CHR53_13760, CHR53_16380, CHR53_20300.
Chloroacetic acid <=> Glycolate. Chloroacetic acid + H2O <=> Glycolate + Hydrochloric acid (R05287, EC 3.8.1.2). Catalysed by 2-haloacid dehalogenase: CHR53_05005.
4-Chlorocatechol <=> 5-Chloro-2-hydroxymuconic semialdehyde. 4-Chlorocatechol + Oxygen <=> 5-Chloro-2-hydroxymuconic semialdehyde (R05406, EC 1.13.11.2). Catalysed by catechol 2,3-dioxygenase: CHR53_24010.
L-Allothreonine <=> Glycine. L-Allothreonine <=> Glycine + Acetaldehyde (R06171, EC 4.1.2.48). Catalysed by threonine aldolase: CHR53_11750.
(R,R)-Tartaric acid <=> 2-Hydroxy-3-oxosuccinate. (R,R)-Tartaric acid + NAD+ <=> 2-Hydroxy-3-oxosuccinate + NADH + H+ (R06180, EC 1.1.1.93). Catalysed by tartrate dehydrogenase/decarboxylase / D-malate dehydrogenase: CHR53_02275.
(R)-Lipoate <=> Lipoyl-AMP. ATP + (R)-Lipoate <=> Diphosphate + Lipoyl-AMP (R07770, EC 6.3.1.20). Catalysed by lipoate---protein ligase: CHR53_07955.
Propane-1,2-diol <=> Hydroxyacetone. Propane-1,2-diol + NAD+ <=> Hydroxyacetone + NADH + H+ (R10717, EC 1.1.1.6). Catalysed by glycerol dehydrogenase: CHR53_16625.
(S)-2-Aminobutanoate <=> 2-Oxobutanoate. (S)-2-Aminobutanoate + 2-Oxoglutarate <=> 2-Oxobutanoate + L-Glutamate (R10991, EC 2.6.1.42). Catalysed by branched-chain amino acid aminotransferase: CHR53_04060, CHR53_06310.
(R)-Lipoate <=> Enzyme N6-(lipoyl)lysine. ATP + (R)-Lipoate + [Lipoyl-carrier protein]-L-lysine <=> Protein N6-(lipoyl)lysine + AMP + Diphosphate (R11143, EC 6.3.1.20). Catalysed by lipoate---protein ligase: CHR53_07955.
Isomaltose <=> D-Glucose. Isomaltose + H2O <=> alpha-D-Glucose + D-Glucose (R01718, EC 3.2.1.10). Catalysed by oligo-1,6-glucosidase: CHR53_05600.
Acyl-[acyl-carrier protein] <=> Acyl phosphate. Acyl-[acyl-carrier protein] + Orthophosphate <=> Acyl phosphate + Acyl-carrier protein (R12240, EC 2.3.1.274). Catalysed by phosphate acyltransferase: CHR53_09525.
(R)-Lipoate <=> Lipoylprotein. ATP + (R)-Lipoate + Glycine cleavage system H <=> Lipoylprotein + AMP + Diphosphate (R12433, EC 6.3.1.20). Catalysed by lipoate---protein ligase: CHR53_07955.
Dihydrolipoate <=> Dihydrolipoyl-AMP. ATP + Dihydrolipoate <=> Dihydrolipoyl-AMP + Diphosphate (R12434). Catalysed by lipoate---protein ligase: CHR53_07955.
Acyl-[acyl-carrier protein] + Malonyl-[acyl-carrier protein] <=> 3-Oxoacyl-[acyl-carrier protein] + CO2 + Acyl-carrier protein (R02768, EC 2.3.1.179). Catalysed by 3-oxoacyl-[acyl-carrier-protein] synthase II: fabF.

## Other genes on the map
CHR53_27055: F0F1 ATP synthase subunit A [K02108]
atpF (CHR53_27045): ATP synthase F0 subunit B [K02109]
CHR53_27050: F0F1 ATP synthase subunit C [K02110]
CHR53_27035: F0F1 ATP synthase subunit alpha [K02111; EC 7.1.2.2, 7.2.2.1]
CHR53_21605: hypothetical protein [K02112; EC 7.1.2.2, 7.2.2.1]
atpD (CHR53_27025): F0F1 ATP synthase subunit beta [K02112; EC 7.1.2.2, 7.2.2.1]
CHR53_27040: F0F1 ATP synthase subunit delta [K02113]
CHR53_27020: F0F1 ATP synthase subunit epsilon [K02114]
CHR53_27030: F0F1 ATP synthase subunit gamma [K02115]
CHR53_06435: cytochrome C [K02274; EC 7.1.1.9]
ctaD (CHR53_09040): cytochrome c oxidase subunit I [K02274; EC 7.1.1.9]
CHR53_17780: cytochrome C oxidase subunit I [K02274; EC 7.1.1.9]
CHR53_18540: cytochrome C [K02274; EC 7.1.1.9]
CHR53_06430: cytochrome C oxidase subunit II [K02275; EC 7.1.1.9]
coxB (CHR53_09035): cytochrome c oxidase subunit II [K02275; EC 7.1.1.9]
CHR53_17775: cytochrome c oxidase subunit II [K02275; EC 7.1.1.9]
CHR53_18535: cytochrome B5 [K02275; EC 7.1.1.9]
CHR53_27855: hypothetical protein [K02275; EC 7.1.1.9]
CHR53_09045: cytochrome (ubi)quinol oxidase subunit III [K02276; EC 7.1.1.9]
ctaF (CHR53_09050): cytochrome c oxidase subunit IVB [K02277; EC 7.1.1.9]
CHR53_22265: fucose isomerase [K02431; EC 5.1.3.29]
nagB (CHR53_07440): glucosamine-6-phosphate deaminase [K02564; EC 3.5.99.6]
CHR53_21440: peptidoglycan glycosyltransferase [K03693]
CHR53_22605: FAD-dependent oxidoreductase [K03885; EC 1.6.5.9]
CHR53_22625: FAD-dependent oxidoreductase [K03885; EC 1.6.5.9]
CHR53_18790: menaquinol-cytochrome C reductase [K03886; EC 7.1.1.8]
CHR53_18785: cytochrome b6 [K03887; EC 7.1.1.8]
CHR53_18780: cytochrome C oxidase Cbb3 [K03888; EC 7.1.1.8]
CHR53_18670: penicillin-binding protein [K05366; EC 2.4.99.28, 3.4.16.4]
CHR53_26535: penicillin-binding protein [K05366; EC 2.4.99.28, 3.4.16.4]
CHR53_00080: D-alanyl-D-alanine carboxypeptidase [K07258; EC 3.4.16.4]
CHR53_05290: D-alanyl-D-alanine carboxypeptidase [K07258; EC 3.4.16.4]
CHR53_17945: peptidase S11 [K07258; EC 3.4.16.4]
CHR53_19115: D-alanyl-D-alanine carboxypeptidase [K07258; EC 3.4.16.4]
CHR53_19200: D-alanyl-D-alanine carboxypeptidase [K07258; EC 3.4.16.4]
CHR53_13985: hypothetical protein [K07259; EC 3.4.16.4, 3.4.21.-]
dacB (CHR53_17335): D-alanyl-D-alanine carboxypeptidase/D-alanyl-D-alanine-endopeptidase [K07259; EC 3.4.16.4, 3.4.21.-]
CHR53_23670: peptidase M15 [K07260; EC 3.4.17.14]
CHR53_09210: stage V sporulation protein D [K08384]
CHR53_09205: penicillin-binding protein [K08724]
CHR53_08645: LL-diaminopimelate aminotransferase [K08969; EC 2.6.1.117]
CHR53_07715: penicillin-binding protein [K12555; EC 2.4.99.28, 3.4.16.4]
CHR53_11260: penicillin-binding protein 1A [K12555; EC 2.4.99.28, 3.4.16.4]
CHR53_05495: DoxX family protein [K16937; EC 1.8.5.2]
CHR53_06615: DoxX family protein [K16937; EC 1.8.5.2]
CHR53_25365: DoxX family protein [K16937; EC 1.8.5.2]
CHR53_01305: acid phosphatase [K21302; EC 3.1.3.64]
CHR53_27265: monofunctional biosynthetic peptidoglycan transglycosylase [K21464; EC 2.4.99.28, 3.4.16.4]
CHR53_04485: penicillin-binding protein [K21465]
CHR53_11090: penicillin-binding protein [K21465]
CHR53_19895: penicillin-binding protein [K21465]

## Modules complete in this genome
Lysine biosynthesis, DAP aminotransferase pathway, aspartate => lysine (M00527)
Valine/isoleucine biosynthesis, pyruvate => valine / 2-oxobutanoate => isoleucine (M00019)
Serine biosynthesis, glycerate-3P => serine (M00020)
Cysteine biosynthesis, serine => cysteine (M00021)
Shikimate pathway, phosphoenolpyruvate + erythrose-4P => chorismate (M00022)
Tryptophan biosynthesis, chorismate => tryptophan (M00023)
Riboflavin biosynthesis, plants and bacteria, GTP => riboflavin/FMN/FAD (M00125)
Tetrahydrofolate biosynthesis, GTP => THF (M00126)
C10-C20 isoprenoid biosynthesis, bacteria (M00364)
Histidine biosynthesis, PRPP => histidine (M00026)
Ornithine biosynthesis, glutamate => ornithine (M00028)
Pyrimidine degradation, uracil => beta-alanine, thymine => 3-aminoisobutanoate (M00046)
De novo purine biosynthesis, PRPP + glutamine => IMP (M00048)
Adenine ribonucleotide biosynthesis, IMP => ADP,ATP (M00049)
Guanine ribonucleotide biosynthesis, IMP => GDP,GTP (M00050)
Pyrimidine ribonucleotide biosynthesis, UMP => UDP/UTP,CDP/CTP (M00052)
Deoxyribonucleotide biosynthesis, ADP/GDP/CDP/UDP => dATP/dGTP/dCTP/dUTP (M00053)
beta-Oxidation, acyl-CoA synthesis (M00086)
Polyamine biosynthesis, arginine => agmatine => putrescine => spermidine (M00133)
C1-unit interconversion, prokaryotes (M00140)
Formaldehyde assimilation, ribulose monophosphate pathway (M00345)
Histidine degradation, histidine => N-formiminoglutamate => glutamate (M00045)
Citrate cycle, first carbon oxidation, oxaloacetate => 2-oxoglutarate (M00010)
Citrate cycle, second carbon oxidation, 2-oxoglutarate => oxaloacetate (M00011)
Glyoxylate cycle (M00012)
Glycolysis, core module involving three-carbon compounds (M00002)
Gluconeogenesis, oxaloacetate => fructose-6P (M00003)
Pentose phosphate pathway (Pentose phosphate cycle) (M00004)
PRPP biosynthesis, ribose-5P => PRPP (M00005)
Pentose phosphate pathway, oxidative phase, glucose-6P => ribulose-5P (M00006)
Glycolysis (Embden-Meyerhof pathway), glucose => pyruvate (M00001)
NAD biosynthesis, aspartate => quinolinate => NAD (M00115)
Menaquinone biosynthesis, chorismate (+ polyprenyl-PP) => menaquinol (M00116)
Pantothenate biosynthesis, valine/L-aspartate => pantothenate (M00119)
Lysine biosynthesis, acetyl-DAP pathway, aspartate => lysine (M00525)
Pentose phosphate pathway, non-oxidative phase, fructose-6P => ribose-5P (M00007)
Citrate cycle (TCA cycle, Krebs cycle) (M00009)
Proline biosynthesis, glutamate => proline (M00015)
Methionine biosynthesis, aspartate => homoserine => methionine (M00017)
Threonine biosynthesis, aspartate => homoserine => threonine (M00018)
Coenzyme A biosynthesis, pantothenate => CoA (M00120)
C5 isoprenoid biosynthesis, non-mevalonate pathway (M00096)
Assimilatory sulfate reduction, sulfate => H2S (M00176)
Cytochrome bc1 complex respiratory unit (M00151)
Cytochrome c oxidase, prokaryotes (M00155)
UDP-Glc biosynthesis, Glc => UDP-Glc (M00549)
Glycine cleavage system (M00621)
Galactose degradation, Leloir pathway, galactose => alpha-D-glucose-1P (M00632)
Cytochrome aa3-600 menaquinol oxidase (M00416)
UDP-Gal biosynthesis, Gal => UDP-Gal (M00554)
Dissimilatory nitrate reduction, nitrate => ammonia (M00530)
Isoleucine biosynthesis, threonine => 2-oxobutanoate => isoleucine (M00570)
F-type ATPase, prokaryotes and chloroplasts (M00157)
Phosphate acetyltransferase-acetate kinase pathway, acetyl-CoA => acetate (M00579)
Pentose phosphate pathway, archaea, fructose-6P => ribose-5P (M00580)
Leucine biosynthesis, 2-oxoisovalerate => 2-oxoisocaproate (M00432)
Fatty acid biosynthesis, initiation (M00082)
Fatty acid biosynthesis, elongation (M00083)
Pyruvate oxidation, pyruvate => acetyl-CoA (M00307)
beta-Oxidation (M00087)
Phosphatidylcholine (PC) biosynthesis, PE => PC (M00091)
Phosphatidylethanolamine (PE) biosynthesis, PA => PS => PE (M00093)
Arginine biosynthesis, ornithine => arginine (M00844)
Siroheme biosynthesis, glutamyl-tRNA => siroheme (M00846)
Glycogen biosynthesis, glucose-1P => glycogen/starch (M00854)
Lipoic acid biosynthesis, animals and bacteria, octanoyl-ACP => dihydrolipoyl-H => dihydrolipoyl-E2 (M00883)
Molybdenum cofactor biosynthesis, GTP => molybdenum cofactor (M00880)
Pyrimidine deoxyribonucleotide biosynthesis, UDP => dTTP (M00938)
UDP-L-FucNAc biosynthesis, UDP-GlcNAc => UDP-L-FucNAc (M00923)
Proline degradation, proline => glutamate (M00970)
Proline metabolism (M00972)
Heme biosynthesis, bacteria, glutamyl-tRNA => coproporphyrin III => heme (M00926)
UDP-GlcNAc biosynthesis, prokaryotes, Fru-6P => UDP-GlcNAc (M00909)
Pyridoxal phosphate biosynthesis, R5P + glyceraldehyde-3P + glutamine => pyridoxal-P (M00916)
Thiamine salvage pathway, HMP/HET => TMP (M00899)
UDP-MurNAc biosynthesis, Fru-6P => UDP-MurNAc (M00995)
PreQ1 biosynthesis, GTP => 7-Aminomethyl-7-deazaguanine (M00988)
UDP-GlcA/GalA biosynthesis, UDP-Glc => UDP-GlcA => UDP-GalA (M00999)
UDP-Galf biosynthesis, UDP-Glc => UDP-Galf (M01004)

## Related pathways
Glycolysis / Gluconeogenesis; Citrate cycle (TCA cycle); Pentose phosphate pathway; Pentose and glucuronate interconversions; Fructose and mannose metabolism; Galactose metabolism; Ascorbate and aldarate metabolism; Fatty acid biosynthesis; Fatty acid degradation; Mycolic acid biosynthesis; Ubiquinone and other terpenoid-quinone biosynthesis; Oxidative phosphorylation; Arginine biosynthesis; Purine metabolism; Pyrimidine metabolism; Alanine, aspartate and glutamate metabolism; Glycine, serine and threonine metabolism; Monobactam biosynthesis; Cysteine and methionine metabolism; Valine, leucine and isoleucine degradation; Valine, leucine and isoleucine biosynthesis; Lysine biosynthesis; Lysine degradation; Penicillin and cephalosporin biosynthesis; Arginine and proline metabolism; Carbapenem biosynthesis; Histidine metabolism; Tyrosine metabolism; Phenylalanine metabolism; Chlorocyclohexane and chlorobenzene degradation; Benzoate degradation; Tryptophan metabolism; Phenylalanine, tyrosine and tryptophan biosynthesis; Novobiocin biosynthesis; beta-Alanine metabolism; Taurine and hypotaurine metabolism; Phosphonate and phosphinate metabolism; Selenocompound metabolism; Cyanoamino acid metabolism; D-Amino acid metabolism; Glutathione metabolism; Starch and sucrose metabolism; Other glycan degradation; Amino sugar and nucleotide sugar metabolism; Streptomycin biosynthesis; O-Antigen nucleotide sugar biosynthesis; O-Antigen repeat unit biosynthesis; Exopolysaccharide biosynthesis; Peptidoglycan biosynthesis; Teichoic acid biosynthesis; Glycerolipid metabolism; Inositol phosphate metabolism; Glycerophospholipid metabolism; alpha-Linolenic acid metabolism; Sphingolipid metabolism; Pyruvate metabolism; Dioxin degradation; Xylene degradation; Chloroalkane and chloroalkene degradation; Naphthalene degradation; Aminobenzoate degradation; Glyoxylate and dicarboxylate metabolism; Propanoate metabolism; Styrene degradation; Butanoate metabolism; C5-Branched dibasic acid metabolism; One carbon pool by folate; Methane metabolism; Carbon fixation by Calvin cycle; Other carbon fixation pathways; Thiamine metabolism; Riboflavin metabolism; Vitamin B6 metabolism; Nicotinate and nicotinamide metabolism; Pantothenate and CoA biosynthesis; Biotin metabolism; Lipoic acid metabolism; Folate biosynthesis; Porphyrin metabolism; Terpenoid backbone biosynthesis; Pinene, camphor and geraniol degradation; Nitrogen metabolism; Sulfur metabolism; Biosynthesis of various plant secondary metabolites
